# Chloroalkane and chloroalkene degradation - Rhodococcus sp. DMU1
KEGG pathway rhdm00625
Organism: Rhodococcus sp. DMU1 (Prokaryotes > Bacteria > Actinomycetota > Rhodococcus)
Derived from the reference map by orthology, which does not show that the pathway is active here.
Only part of this genome's gene assignments is listed here.
Class: Metabolism > Xenobiotics biodegradation and metabolism

Reactions
* trans-3-Chloro-2-propene-1-ol => trans-3-Chloroallyl aldehyde. trans-3-Chloro-2-propene-1-ol + NAD+ <=> trans-3-Chloroallyl aldehyde + NADH + H+ (R05233, EC 1.1.1.1). Catalysed by S-(hydroxymethyl)glutathione dehydrogenase / alcohol dehydrogenase: HFP48_24790; acetaldehyde dehydrogenase / alcohol dehydrogenase: adhE (HFP48_14675).
* cis-3-Chloro-2-propene-1-ol => cis-3-Chloroallyl aldehyde. cis-3-Chloro-2-propene-1-ol + NAD+ <=> cis-3-Chloroallyl aldehyde + NADH + H+ (R05234, EC 1.1.1.1). Catalysed by S-(hydroxymethyl)glutathione dehydrogenase / alcohol dehydrogenase: HFP48_24790; acetaldehyde dehydrogenase / alcohol dehydrogenase: adhE.
